Terpenoid backbone biosynthesis in an organism or community that the file does not name
Subsystem of model_spneumoniaeR6 (BioSystemsUM/BioISO), a genome-scale metabolic model of an organism or community that the file does not name. It holds 9 reactions and 7 genes.

1. (S)-3-Hydroxy-3-methylglutaryl-CoA+2NADH+2H+=>(R)-Mevalonate+CoA+2NAD+ (R02081_C3_cytop), EC 1.1.1.88
   2 NADH + (S)-3-Hydroxy-3-methylglutaryl-CoA + 2 H+ => CoA + (R)-Mevalonate + 2 NAD+  (cytoplasmic)
   Genes: mvaA
   KEGG R02081

2. ATP+(R)-Mevalonate=>ADP+(R)-5-Phosphomevalonate (R02245_C3_cytop), EC 2.7.1.36
   (R)-Mevalonate + ATP => (R)-5-Phosphomevalonate + ADP  (cytoplasmic)
   Genes: mvk
   KEGG R02245

3. ATP+(R)-5-Phosphomevalonate=>ADP+(R)-5-Diphosphomevalonate (R03245_C3_cytop), EC 2.7.4.2
   (R)-5-Phosphomevalonate + ATP => (R)-5-Diphosphomevalonate + ADP  (cytoplasmic)
   Genes: mvaK2
   KEGG R03245

4. ATP+(R)-5-Diphosphomevalonate=>ADP+Orthophosphate+Isopentenyldiphosphate+CO2 (R01121_C3_cytop), EC 4.1.1.33
   (R)-5-Diphosphomevalonate + ATP => Orthophosphate + ADP + CO2 + Isopentenyl diphosphate  (cytoplasmic)
   Genes: mvd1
   KEGG R01121

5. trans,trans-Farnesyldiphosphate+8Isopentenyldiphosphate=>di-trans,poly-cis-Undecaprenyldiphosphate+8Diphosphate (R06447_C3_cytop), EC 2.5.1.31
   trans,trans-Farnesyl diphosphate + 8 Isopentenyl diphosphate => di-trans,poly-cis-Undecaprenyl diphosphate + 8 Diphosphate  (cytoplasmic)
   Genes: uppS
   KEGG R06447

6. Isopentenyldiphosphate=>Dimethylallyldiphosphate (R01123_C3_cytop), EC 5.3.3.2
   Isopentenyl diphosphate => Dimethylallyl diphosphate  (cytoplasmic)
   Genes: fni
   KEGG R01123

7. Dimethylallyldiphosphate+Isopentenyldiphosphate=>Diphosphate+Geranyldiphosphate (R01658_C3_cytop), EC 2.5.1.1
   Dimethylallyl diphosphate + Isopentenyl diphosphate => Geranyl diphosphate + Diphosphate  (cytoplasmic)
   Genes: ispA
   KEGG R01658

8. Geranyldiphosphate+Isopentenyldiphosphate=>Diphosphate+trans,trans-Farnesyldiphosphate (R02003_C3_cytop), EC 2.5.1.10
   Geranyl diphosphate + Isopentenyl diphosphate => trans,trans-Farnesyl diphosphate + Diphosphate  (cytoplasmic)
   Genes: ispA
   KEGG R02003

9. 2Acetyl-CoA=>CoA+Acetoacetyl-CoA (R00238_C3_cytop), EC 2.3.1.9
   2 Acetyl-CoA => CoA + Acetoacetyl-CoA  (cytoplasmic)
   KEGG R00238

Genes: mvk, mvaA, uppS, mvaK2, fni, ispA, mvd1